Pyrimidine synthesis in Prevotella bivia JCVIHMP010
Subsystem of AGORA2 Prevotella bivia JCVIHMP010, a genome-scale metabolic model of Prevotella bivia JCVIHMP010, version 2.01. It holds 12 reactions and 18 genes.
Reactions are grouped by the subsystem they have in other AGORA2 strains.

- 2 ATP + L-glutamine + H2O + Bicarbonate => 2 ADP + Carbamoyl phosphate + L-glutamate + 2 H+ + phosphate in the cytoplasm. Carbamoyl-Phosphate Synthase (Glutamine-Hydrolysing) (EC 6.3.5.5), encoded by HMPREF0648_RS06395 and HMPREF0648_RS06390.
- L-aspartate + Carbamoyl phosphate => N-Carbamoyl-L-aspartate + H+ + phosphate in the cytoplasm. aspartate carbamoyltransferase (EC 2.1.3.2), encoded by HMPREF0648_RS10000 or HMPREF0648_RS09995.
- (S)-dihydroorotate + H2O <=> N-Carbamoyl-L-aspartate + H+ in the cytoplasm. Dihydroorotase (EC 3.5.2.3), encoded by HMPREF0648_RS04730.
- ATP + L-glutamine + H2O + UTP => ADP + CTP + L-glutamate + 2 H+ + phosphate in the cytoplasm. CTP Synthase (Glutamine) (EC 6.3.4.2), encoded by HMPREF0648_RS02275 or HMPREF0648_RS04340.
- (S)-dihydroorotate + Ubiquinone-8 => Orotate + Ubiquinol-8 in the cytoplasm. dihydoorotic acid dehydrogenase (quinone8) (EC 1.3.5.2), encoded by HMPREF0648_RS05280 and HMPREF0648_RS05275.
- Orotate + 5-Phospho-alpha-D-ribose 1-diphosphate => Orotidine 5-phosphate + Diphosphate in the cytoplasm. Orotidine-5-phosphate pyrophosphate phosphoribosyltransferase (EC 2.4.2.10), encoded by HMPREF0648_RS07925.
- H+ + Orotidine 5-phosphate => CO2 + UMP in the cytoplasm. Orotidine-5-Phosphate Decarboxylase (EC 4.1.1.23), encoded by HMPREF0648_RS06220.
- (S)-dihydroorotate + Menaquinone 8 => Menaquinol 8 + Orotate in the cytoplasm. dihydroorotic acid (menaquinone-8) (EC 1.3.5.2), encoded by HMPREF0648_RS05275 and HMPREF0648_RS05280.
- ATP + Uridine => ADP + H+ + UMP in the cytoplasm. Uridine Kinase (ATP:Uridine) (EC 2.7.1.213, 2.7.1.48), encoded by HMPREF0648_RS06650 or HMPREF0648_RS05000.
- GTP + Uridine => GDP + H+ + UMP in the cytoplasm. uridine kinase (GTP:Uridine) (EC 2.7.1.48), encoded by HMPREF0648_RS06650 or HMPREF0648_RS05000.
- ITP(3-) + Uridine => H+ + IDP(3-) + UMP in the cytoplasm. uridine kinase (ITP:Uridine) (EC 2.7.1.48), encoded by HMPREF0648_RS06650 or HMPREF0648_RS05000.
- alpha-D-Ribose 5-phosphate + uracil <=> H2O + Pseudouridine 5-phosphate in the cytoplasm. yUMP synthetase (EC 4.2.1.70), encoded by (HMPREF0648_RS01605 and HMPREF0648_RS05965) or (HMPREF0648_RS09895 and unknown gene and HMPREF0648_RS08065 and unknown gene and HMPREF0648_RS04045 and unknown gene).

Genes: HMPREF0648_RS10000, HMPREF0648_RS09995, HMPREF0648_RS06395, HMPREF0648_RS06390, HMPREF0648_RS02275, HMPREF0648_RS04340, HMPREF0648_RS05280, HMPREF0648_RS05275, HMPREF0648_RS04730, HMPREF0648_RS06220, HMPREF0648_RS07925, HMPREF0648_RS06650, HMPREF0648_RS05000, HMPREF0648_RS01605, HMPREF0648_RS05965, HMPREF0648_RS09895, HMPREF0648_RS08065, HMPREF0648_RS04045